One subsystem of EMBL GEMs Prevotella nanceiensis DSM 19126 JCM 15639, a genome-scale metabolic model of Prevotella nanceiensis DSM 19126 JCM 15639: 14 reactions and 10 genes.
The model file names no subsystems; reactions are grouped by the subsystem or pathway that their identifiers have in BiGG, VMH, KEGG or MetaCyc, so a group may be only a fragment of its pathway.

1. D-alanine-D-alanine dipeptidase, EC 3.4.13.22
   D-Alanyl-D-alanine + H2O => 2 D-Alanine  (cytosol)
   Genes: A3GM_RS0104305

2. L-alanyl-gamma-L-glutamate peptidase, EC 3.4.13.18
   L-alanine-L-glutamate + H2O => L-Alanine + L-Glutamate  (cytosol)
   Genes: A3GM_RS0107445

3. Murein D,D-endopeptidase (murein5px4p) (periplasm)
   H2O + Two disacharide linked murein units, pentapeptide crosslinked tetrapeptide (A2pm->D-ala) (middle of chain) => Two linked disacharide pentapeptide and tetrapeptide murein units (uncrosslinked, middle of chain)  (periplasm)
   Genes: WP_081614702.1

4. Murein D,D-endopeptidase (murein4px4px4p) (periplasm)
   H2O + Three disacharide linked murein units (tetrapeptide crosslinked tetrapeptide (A2pm->D-ala) & tetrapeptide corsslinked tetrapeptide (A2pm->D-ala)) (middle of chain) => Three disacharide linked murein units (tetrapeptide crosslinked tetrapeptide (A2pm->D-ala), one uncrosslinked tetrapaptide) (middle of chain)  (periplasm)
   Genes: WP_081614702.1

5. Murein lytic transglycosylase (murein4px4p4p) (periplasm)
   Three disacharide linked murein units (tetrapeptide crosslinked tetrapeptide (A2pm->D-ala), one uncrosslinked tetrapaptide) (middle of chain) => N-Acetyl-D-glucosamine(anhydrous)N-Acetylmuramyl-tetrapeptide + Two disacharide linked murein units, tetrapeptide corsslinked tetrapeptide (A2pm->D-ala) (middle of chain)  (periplasm)
   Genes: A3GM_RS0102770 or A3GM_RS0107495

6. N-Acetyl-D-glucosamine(anhydrous)N-Acetylmuramyl-tetrapeptide amidase (periplasm)
   N-Acetyl-D-glucosamine(anhydrous)N-Acetylmuramyl-tetrapeptide + H2O => L-alanine-D-glutamate-meso-2,6-diaminoheptanedioate-D-alanine + N-Acetyl-D-glucosamine(anhydrous)N-Acetylmuramic acid  (periplasm)
   Genes: A3GM_RS0109055

7. Tetrapeptide L,D-carboxypeptidase (periplasm)
   L-alanine-D-glutamate-meso-2,6-diaminoheptanedioate-D-alanine + H2O => L-alanine-D-glutamate-meso-2,6-diaminoheptanedioate + D-Alanine  (periplasm)

8. Murein D,D-endopeptidase (murein4px4p) (periplasm)
   H2O + Two disacharide linked murein units, tetrapeptide corsslinked tetrapeptide (A2pm->D-ala) (middle of chain) => Two linked disacharide tetrapeptide murein units (uncrosslinked, middle of chain)  (periplasm)
   Genes: WP_081614702.1

9. Murein lytic transglycosylase (murein4p4p) (periplasm)
   Two linked disacharide tetrapeptide murein units (uncrosslinked, middle of chain) => 2 N-Acetyl-D-glucosamine(anhydrous)N-Acetylmuramyl-tetrapeptide  (periplasm)
   Genes: A3GM_RS0102770 or A3GM_RS0107495

10. Murein L,D-endopeptidase (murein3px3p) (periplasm)
   H2O + Two disacharide linked murein units, tripeptide crosslinked tripeptide (A2pm->A2pm) (middle of chain) => Two linked disacharide tripeptide murein units (uncrosslinked, middle of chain)  (periplasm)
   Genes: A3GM_RS0101290 or sppA or A3GM_RS0103370 or A3GM_RS0108185

11. Murein lytic transglycosylase (murein3p3p) (periplasm)
   Two linked disacharide tripeptide murein units (uncrosslinked, middle of chain) => 2 N-Acetyl-D-glucosamine(anhydrous)N-Acetylmuramyl-tripeptide  (periplasm)
   Genes: A3GM_RS0102770 or A3GM_RS0107495

12. N-Acetyl-D-glucosamine(anhydrous)N-Acetylmuramyl-tripeptide amidase (periplasm)
   N-Acetyl-D-glucosamine(anhydrous)N-Acetylmuramyl-tripeptide + H2O => L-alanine-D-glutamate-meso-2,6-diaminoheptanedioate + N-Acetyl-D-glucosamine(anhydrous)N-Acetylmuramic acid  (periplasm)
   Genes: A3GM_RS0109055

13. Murein L,D-endopeptidase (murein5px3p) (periplasm)
   H2O + Two disacharide linked murein units, pentapeptide corsslinked tripeptide (A2pm->A2pm) (middle of chain) => Two linked disacharide pentapeptide and tripeptide murein units (uncrosslinked, middle of chain)  (periplasm)
   Genes: A3GM_RS0101290 or sppA or A3GM_RS0103370 or A3GM_RS0108185

14. Murein lytic transglycosylase (murein4p3p) (periplasm)
   Two linked disacharide tetrapeptide and tripeptide murein units (uncrosslinked, middle of chain) => N-Acetyl-D-glucosamine(anhydrous)N-Acetylmuramyl-tripeptide + N-Acetyl-D-glucosamine(anhydrous)N-Acetylmuramyl-tetrapeptide  (periplasm)
   Genes: A3GM_RS0102770 or A3GM_RS0107495

Genes: A3GM_RS0109055, A3GM_RS0104305, A3GM_RS0107445, WP_081614702.1, A3GM_RS0101290, sppA, A3GM_RS0103370, A3GM_RS0108185, A3GM_RS0102770, A3GM_RS0107495

Subsystem: Murein Recycling